De Novo Triacylglycerol Biosynthesis TG(18:1(9Z)/20:3(8Z,11Z,14Z)/18:4(6Z,9Z,12Z,15Z)) (SMP0033183, PW034085)

Organism: Homo sapiens
Category: Metabolic

Summary
A triglyceride (TG, triacylglycerol, TAG, or triacylglyceride) is an ester derived from glycerol and three fatty acids. Triglycerides are the main constituents of body fat in humans and other animals, as well as vegetable fat. They are also present in the blood to enable the bidirectional transference of adipose fat and blood glucose from the liver, and are a major component of human skin oils. (Wikipedia) De novo biosynthesis of triglycerides is also known as the phosphatidic acid pathway, and it is mainly associated with the liver and adipose tissue. All membrane-localized enzymes are coloured dark green in the image. First, dihydroxyacetone phosphate (or glycerone phosphate) from glycolysis is used by the cytosolic enzyme glycerol-3-phosphate dehydrogenase [NAD(+)] to synthesize sn-glycerol 3-phosphate. Second, the mitochondrial outer membrane enzyme glycerol-3-phosphate acyltransferase esterifies an acyl-group to the sn-1 position of sn-glycerol 3-phosphate to form 1-acyl-sn-glycerol 3-phosphate (lysophosphatidic acid or LPA). The next three steps are localized to the endoplasmic reticulum membrane. The enzyme 1-acyl-sn-glycerol-3-phosphate acyltransferase converts LPA into phosphatidic acid (1,2-diacyl-sn-glycerol 3-phosphate) by esterifying an acyl-group to the sn-2 position of the glycerol backbone. Next, magnesium-dependent phosphatidate phosphatase catalyzes the conversion of phosphatidic acid into diacylglycerol. Last, the enzyme diacylglycerol O-acyltransferase synthesizes triacylglycerol from diacylglycerol and a fatty acyl-CoA.

Proteins
Glycerol-3-phosphate acyltransferase 1, mitochondrial (GPAM, Q9HCL2); Glycerol-3-phosphate dehydrogenase [NAD(+)], cytoplasmic (GPD1, P21695); 1-acyl-sn-glycerol-3-phosphate acyltransferase alpha (AGPAT1, Q99943); Diacylglycerol O-acyltransferase 1 (DGAT1, O75907); Phosphatidate phosphatase LPIN1 (LPIN1, Q14693)

Metabolites
Coenzyme A; DG(18:1(9Z)/20:3(8Z,11Z,14Z)/0:0); Dihomo-gamma-Linolenoyl-CoA; Dihydroxyacetone phosphate; Glycerol 3-phosphate; Hydrogen Ion; LPA(18:1(9Z)/0:0); NAD; NADH; Oleoyl-CoA; PA(18:1(9Z)/20:3(8Z,11Z,14Z)); Phosphate; Stearidonoyl-CoA; TG(18:1(9Z)/20:3(8Z,11Z,14Z)/18:4(6Z,9Z,12Z,15Z)); Water

Steps
1. NADH + Dihydroxyacetone phosphate + Hydrogen Ion => NAD + Glycerol 3-phosphate; enzyme: Glycerol-3-phosphate dehydrogenase [NAD(+)], cytoplasmic (GPD1)
2. Oleoyl-CoA + Glycerol 3-phosphate => Coenzyme A + LPA(18:1(9Z)/0:0); enzyme: Glycerol-3-phosphate acyltransferase 1, mitochondrial (GPAM)
3. LPA(18:1(9Z)/0:0) + Dihomo-gamma-Linolenoyl-CoA => Coenzyme A + PA(18:1(9Z)/20:3(8Z,11Z,14Z)); enzyme: 1-acyl-sn-glycerol-3-phosphate acyltransferase alpha (AGPAT1)
4. Water + PA(18:1(9Z)/20:3(8Z,11Z,14Z)) => DG(18:1(9Z)/20:3(8Z,11Z,14Z)/0:0) + Phosphate; enzyme: Phosphatidate phosphatase LPIN1 (LPIN1)
5. DG(18:1(9Z)/20:3(8Z,11Z,14Z)/0:0) + Stearidonoyl-CoA => Coenzyme A + TG(18:1(9Z)/20:3(8Z,11Z,14Z)/18:4(6Z,9Z,12Z,15Z)); enzyme: Diacylglycerol O-acyltransferase 1 (DGAT1)

Linked pathways
Glycolysis via Dihydroxyacetone phosphate

References
PMID 18238778, PMID 21873652, PMID 16214399, PMID 8944226, PMID 24549054, PMID 7772607, PMID 14702039, PMID 17974005